One subsystem of Path2Models BMID000000142803, a genome-scale metabolic model of Candidatus Kinetoplastibacterium desouzaii TCC079E: 2 reactions and 2 genes.
The model assigns no subsystems; reactions are grouped by the KEGG pathway of their KEGG reaction, so a group may be only a fragment of its pathway. Arrows are two-way because the pipeline did not curate directions.

1. alpha-D-Glucose 1-phosphate 1,6-phosphomutase, EC 5.4.2.10, 5.4.2.2, 5.4.2.5, 5.4.2.6, 5.4.2.8
   alpha-D-glucose 6-phosphate(2-) <=> alpha-D-glucose 1-phosphate(2-)  (intracellular)
   Genes: CDSE_0307
   KEGG R00959

2. UTP:alpha-D-glucose-1-phosphate uridylyltransferase, EC 2.7.7.9
   H(+) + diphosphate(3-) + UDP-D-glucose(2-) <=> H(+) + UTP (3-) + alpha-D-glucose 1-phosphate(2-)  (intracellular)
   Genes: CDSE_0835
   KEGG R00289

Subsystem: Starch and sucrose metabolism